# Methane metabolism - Mycoplasmoides genitalium M6282
KEGG pathway mgq00680
Organism: Mycoplasmoides genitalium M6282 (Prokaryotes > Bacteria > Mycoplasmatota > Mycoplasmoides)
Genes are placed on KEGG's reference pathway by orthology. The organism may not use every step.
Class: Metabolism > Energy metabolism

## Formaldehyde assimilation, ribulose monophosphate pathway (module M00345, partly present)
1) D-Ribulose 5-phosphate + Formaldehyde => D-arabino-Hex-3-ulose 6-phosphate. Reaction R05338. No gene is listed for this step.
2) D-arabino-Hex-3-ulose 6-phosphate => D-Fructose 6-phosphate. Reaction R05339. No gene is listed for this step.
3) D-Fructose 6-phosphate => D-Fructose 1,6-bisphosphate. ATP + D-Fructose 6-phosphate <=> ADP + D-Fructose 1,6-bisphosphate (R00756, EC 2.7.1.11). Catalysed by 6-phosphofructokinase 1: CM3_01360.
4) D-Fructose 1,6-bisphosphate <=> D-Glyceraldehyde 3-phosphate. D-Fructose 1,6-bisphosphate <=> Glycerone phosphate + D-Glyceraldehyde 3-phosphate (R01068, EC 4.1.2.13). Catalysed by fructose-bisphosphate aldolase, class II: CM3_00120.

## Further reactions
  Glycine => L-Serine. 5,10-Methylenetetrahydrofolate + Glycine + H2O <=> Tetrahydrofolate + L-Serine (R00945, EC 2.1.2.1). Catalysed by glycine hydroxymethyltransferase: glyA (CM3_02480).
  2-Phospho-D-glycerate <=> Phosphoenolpyruvate. 2-Phospho-D-glycerate <=> Phosphoenolpyruvate + H2O (R00658, EC 4.2.1.11). Catalysed by enolase 1/2/3: eno (CM3_02560).
  Acetyl phosphate <=> Acetyl-CoA. Acetyl-CoA + Orthophosphate <=> CoA + Acetyl phosphate (R00230, EC 2.3.1.8). Catalysed by phosphate acetyltransferase: eutD (CM3_01900).
  L-Serine => 5,10-Methylenetetrahydromethanopterin. L-Serine + 5,6,7,8-Tetrahydromethanopterin <=> 5,10-Methylenetetrahydromethanopterin + Glycine + H2O (R09099, EC 2.1.2.1). Catalysed by glycine hydroxymethyltransferase: glyA.
  2-Phospho-D-glycerate <=> 3-Phospho-D-glycerate (R01518, EC 5.4.2.12). Catalysed by 2,3-bisphosphoglycerate-independent phosphoglycerate mutase: CM3_02665.
